Cardiolipin Biosynthesis CL(10:0/i-14:0/19:0/20:0) (PW182825)

Organism: Homo sapiens
Category: Metabolic

Description:
Cardiolipin (CL) is an important component of the inner mitochondrial membrane where it constitutes about 20% of the total lipid composition. It is essential for the optimal function of numerous enzymes that are involved in mitochondrial energy metabolism (Wikipedia). Cardiolipin biosynthesis occurs mainly in the mitochondria, but there also exists an alternative synthesis route for CDP-diacylglycerol that takes place in the endoplasmic reticulum. This second route may supplement this pathway. All membrane-localized enzymes are coloured dark green in the image. First, dihydroxyacetone phosphate (or glycerone phosphate) from glycolysis is used by the cytosolic enzyme glycerol-3-phosphate dehydrogenase [NAD(+)] to synthesize sn-glycerol 3-phosphate. Second, the mitochondrial outer membrane enzyme glycerol-3-phosphate acyltransferase esterifies an acyl-group to the sn-1 position of sn-glycerol 3-phosphate to form 1-acyl-sn-glycerol 3-phosphate (lysophosphatidic acid or LPA). Third, the enzyme 1-acyl-sn-glycerol-3-phosphate acyltransferase converts LPA into phosphatidic acid (PA or 1,2-diacyl-sn-glycerol 3-phosphate) by esterifying an acyl-group to the sn-2 position of the glycerol backbone. PA is then transferred to the inner mitochondrial membrane to continue cardiolipin synthesis. Fourth, magnesium-dependent phosphatidate cytidylyltransferase catalyzes the conversion of PA into CDP-diacylglycerol. Fifth, CDP-diacylglycerol--glycerol-3-phosphate 3-phosphatidyltransferase synthesizes phosphatidylglycerophosphate (PGP). Sixth, phosphatidylglycerophosphatase and protein-tyrosine phosphatase dephosphorylates PGP to form phosphatidylglycerol (PG). Last, cardiolipin synthase catalyzes the synthesis of cardiolipin by transferring a phosphatidyl group from a second CDP-diacylglycerol to PG. It requires a divalent metal cation cofactor.

References:
PMID 16678169, PMID 21173190, PMID 22409430, PMID 18238778, PMID 16460752